Histidine metabolism in Streptococcus agalactiae CCUG 47293
Subsystem of AGORA2 Streptococcus agalactiae CCUG 47293, a genome-scale metabolic model of Streptococcus agalactiae CCUG 47293, version 2.01. It holds 13 reactions and 5 genes.

1. ATP phosphoribosyltransferase (ATPPRT), EC 2.4.2.17
   ATP + 5-Phospho-alpha-D-ribose 1-diphosphate => Diphosphate + 1-(5-Phosphoribosyl)-ATP  (cytosol)

2. phosphoribosyl-ATP pyrophosphatase (PRATPP), EC 3.6.1.31
   H2O + 1-(5-Phosphoribosyl)-ATP => H+ + Diphosphate + 1-(5-Phosphoribosyl)-AMP  (cytosol)

3. phosphoribosyl-AMP cyclohydrolase (PRAMPC), EC 3.5.4.19
   H2O + 1-(5-Phosphoribosyl)-AMP => 1-(5-Phosphoribosyl)-5-[(5-phosphoribosylamino)methylideneamino]imidazole-4-carboxamide  (cytosol)

4. 1-(5-phosphoribosyl)-5-[(5-phosphoribosylamino)methylideneamino)imidazole-4-carboxamide isomerase (PRMICI), EC 5.3.1.16
   1-(5-Phosphoribosyl)-5-[(5-phosphoribosylamino)methylideneamino]imidazole-4-carboxamide <=> 5-[(5-phospho-1-deoxyribulos-1-ylamino)methylideneamino]-1-(5-phosphoribosyl)imidazole-4-carboxamide  (cytosol)

5. Imidazole-glycerol-3-phosphate synthase (IG3PS), EC 2.4.2.-
   L-glutamine + 5-[(5-phospho-1-deoxyribulos-1-ylamino)methylideneamino]-1-(5-phosphoribosyl)imidazole-4-carboxamide => 5-Amino-1-(5-Phospho-D-ribosyl)imidazole-4-carboxamide + D-erythro-1-(Imidazol-4-yl)glycerol 3-phosphate + L-glutamate + H+  (cytosol)

6. imidazoleglycerol-phosphate dehydratase (IGPDH), EC 4.2.1.19
   D-erythro-1-(Imidazol-4-yl)glycerol 3-phosphate => H2O + 3-(Imidazol-4-yl)-2-oxopropyl phosphate  (cytosol)

7. Histidinol-phosphate aminotransferase (EC 2.6.1.9) (HSTPTr)
   2-Oxoglutarate + L-Histidinol phosphate <=> L-glutamate + 3-(Imidazol-4-yl)-2-oxopropyl phosphate  (cytosol)

8. formimidoylglutamase (FGLU), EC 3.5.3.8
   N-Formimidoyl-L-glutamate + H2O + H+ => Formamide + L-glutamate  (cytosol)
   Genes: SAG0076_RS113805

9. histidinol-phosphatase (HISTP), EC 3.1.3.15
   H2O + L-Histidinol phosphate => L-Histidinol + phosphate  (cytosol)

10. histidinol dehydrogenase (HISTD), EC 1.1.1.23
   H2O + L-Histidinol + 2 NAD+ => 3 H+ + L-histidine + 2 NADH  (cytosol)

11. Histidine Decarboxylase (HISDC), EC 4.1.1.22, 4.1.1.28
   H+ + L-histidine => CO2 + Histamine  (cytosol)
   Genes: WP_000019267.1 or SAG0076_RS112740

12. Imidazole Acetaldeyde Dehydrogenase (IMACTD), EC 1.2.1.3
   H2O + imidazole-4-acetaldehyde + NAD+ => 2 H+ + imidazol-4-ylacetate + NADH  (cytosol)
   Genes: WP_000323650.1

13. N-Formyl-L-aspartate amidohydrolase (NFASPAH)
   H2O + N-Formyl-L-aspartate <=> L-aspartate + Formate  (cytosol)
   Genes: SAG0076_RS111070